# Cardiolipin Biosynthesis CL(14:0/15:0/i-21:0/a-25:0) (SMP0199648)

Organism: Homo sapiens
Category: Metabolite Pathway / Metabolic

## Reactions among these elements
1. Dihydroxyacetone phosphate + NADH => Glycerol 3-phosphate + NAD; catalyst: Glycerol-3-phosphate dehydrogenase [NAD(+)], cytoplasmic (GPD1)
2. CDP-DG(14:0/15:0) + Glycerol 3-phosphate => PGP(14:0/15:0) + Cytidine monophosphate; catalyst: CDP-diacylglycerol--glycerol-3-phosphate 3-phosphatidyltransferase, mitochondrial
3. Tetradecanoyl-CoA  + Glycerol 3-phosphate => Coenzyme A + LysoPA(14:0/0:0); catalyst: Glycerol-3-phosphate acyltransferase (GPAM), glycerol-3-phosphate acyltransferase
4. LysoPA(14:0/0:0) + Pentadecanoyl-CoA => Coenzyme A + PA(14:0/15:0); catalyst: 1-Acyl-sn-glycerol-3-phosphate acyltransferase epsilon

## Proteins
Glycerol-3-phosphate dehydrogenase [NAD(+)], cytoplasmic (GPD1, P21695); 1-Acyl-sn-glycerol-3-phosphate acyltransferase epsilon (AGPAT5, Q9NUQ2); Phosphatidate cytidylyltransferase 2 (CDS2, O95674); CDP-diacylglycerol--glycerol-3-phosphate 3-phosphatidyltransferase, mitochondrial (PGS1, Q32NB8); Phosphatidylglycerophosphatase and protein-tyrosine phosphatase 1 (PTPMT1, Q8WUK0); Cardiolipin synthase (CRLS1, Q9UJA2); Glycerol-3-phosphate acyltransferase

## Genes in the diagram
GPAM

## Metabolites
CDP-DG(14:0/15:0); CDP-DG(i-21:0/a-25:0); Coenzyme A; Cytidine monophosphate; Cytidine triphosphate; Dihydroxyacetone phosphate; Glycerol 3-phosphate; Hydrogen Ion; LysoPA(14:0/0:0); NAD; NADH; PA(14:0/15:0); Pentadecanoyl-CoA; PG(16:0/16:0); PGP(14:0/15:0); Phosphate; Pyrophosphate; Tetradecanoyl-CoA ; Water

## Summary
Cardiolipin (CL) is an important component of the inner mitochondrial membrane where it constitutes about 20% of the total lipid composition. It is essential for the optimal function of numerous enzymes that are involved in mitochondrial energy metabolism (Wikipedia). Cardiolipin biosynthesis occurs mainly in the mitochondria, but there also exists an alternative synthesis route for CDP-diacylglycerol that takes place in the endoplasmic reticulum. This second route may supplement this pathway. All membrane-localized enzymes are coloured dark green in the image. First, dihydroxyacetone phosphate (or glycerone phosphate) from glycolysis is used by the cytosolic enzyme glycerol-3-phosphate dehydrogenase [NAD(+)] to synthesize sn-glycerol 3-phosphate. Second, the mitochondrial outer membrane enzyme glycerol-3-phosphate acyltransferase esterifies an acyl-group to the sn-1 position of sn-glycerol 3-phosphate to form 1-acyl-sn-glycerol 3-phosphate (lysophosphatidic acid or LPA). Third, the enzyme 1-acyl-sn-glycerol-3-phosphate acyltransferase converts LPA into phosphatidic acid (PA or 1,2-diacyl-sn-glycerol 3-phosphate) by esterifying an acyl-group to the sn-2 position of the glycerol backbone. PA is then transferred to the inner mitochondrial membrane to continue cardiolipin synthesis. Fourth, magnesium-dependent phosphatidate cytidylyltransferase catalyzes the conversion of PA into CDP-diacylglycerol. Fifth, CDP-diacylglycerol--glycerol-3-phosphate 3-phosphatidyltransferase synthesizes phosphatidylglycerophosphate (PGP). Sixth, phosphatidylglycerophosphatase and protein-tyrosine phosphatase dephosphorylates PGP to form phosphatidylglycerol (PG). Last, cardiolipin synthase catalyzes the synthesis of cardiolipin by transferring a phosphatidyl group from a second CDP-diacylglycerol to PG. It requires a divalent metal cation cofactor.

## References
PMID 16678169, PMID 21173190, PMID 22409430, PMID 18238778, PMID 16460752, PMID 24549054, PMID 7772607, PMID 14702039, PMID 17974005